A KEGG organism pathway
Organism: Polyodon spathula (Mississippi paddlefish) (Eukaryotes > Animals > Fishes > other Actinopterygii)
The steps and any description are KEGG's general ones. This genome's genes are matched to them by orthology.

Reaction sequence 1:
Step 1: beta-D-Glucose 6-phosphate => D-Glucono-1,5-lactone 6-phosphate. beta-D-Glucose 6-phosphate + NADP+ <=> D-Glucono-1,5-lactone 6-phosphate + NADPH + H+ (R02736, EC 1.1.1.363, 1.1.1.49). Catalysed by glucose-6-phosphate 1-dehydrogenase: g6pd (121305507), 121329111; hexose-6-phosphate dehydrogenase: h6pd (121328817), 121328964. Alternatively: beta-D-Glucose 6-phosphate + NAD+ <=> D-Glucono-1,5-lactone 6-phosphate + NADH + H+ (R10907, EC 1.1.1.363). Catalysed by glucose-6-phosphate 1-dehydrogenase: g6pd, 121329111.
Step 2: D-Glucono-1,5-lactone 6-phosphate => 6-Phospho-D-gluconate. D-Glucono-1,5-lactone 6-phosphate + H2O <=> 6-Phospho-D-gluconate (R02035, EC 3.1.1.31). Catalysed by 6-phosphogluconolactonase: pgls (121310814); hexose-6-phosphate dehydrogenase: h6pd, 121328964.
Step 3: 6-Phospho-D-gluconate => D-Ribulose 5-phosphate. 6-Phospho-D-gluconate + NADP+ <=> D-Ribulose 5-phosphate + CO2 + NADPH + H+ (R01528, EC 1.1.1.44). Catalysed by 6-phosphogluconate dehydrogenase: 121328586, 121328634. Alternatively: 6-Phospho-D-gluconate + NAD+ <=> D-Ribulose 5-phosphate + CO2 + NADH + H+ (R10221, EC 1.1.1.343). Catalysed by 6-phosphogluconate dehydrogenase: 121328586, 121328634.
Step 4: D-Ribulose 5-phosphate <=> D-Xylulose 5-phosphate (R01529, EC 5.1.3.1). Catalysed by ribulose-phosphate 3-epimerase: 121322446, 121323641.
Step 5: From the product of step 3: D-Ribulose 5-phosphate <=> D-Ribose 5-phosphate. D-Ribose 5-phosphate <=> D-Ribulose 5-phosphate (R01056, EC 5.3.1.6). Catalysed by ribose 5-phosphate isomerase A: rpia (121294703).
Step 6: D-Ribose 5-phosphate + D-Xylulose 5-phosphate <=> Sedoheptulose 7-phosphate + D-Glyceraldehyde 3-phosphate. Sedoheptulose 7-phosphate + D-Glyceraldehyde 3-phosphate <=> D-Ribose 5-phosphate + D-Xylulose 5-phosphate (R01641, EC 2.2.1.1). Catalysed by transketolase: 121297975, 121328604, 121329084.
Step 7: Sedoheptulose 7-phosphate + D-Glyceraldehyde 3-phosphate <=> D-Erythrose 4-phosphate + D-Fructose 6-phosphate (R08575, EC 2.2.1.2). Catalysed by transaldolase: 121294977, 121330382.
Step 8: D-Erythrose 4-phosphate + D-Xylulose 5-phosphate <=> D-Fructose 6-phosphate + D-Glyceraldehyde 3-phosphate. D-Fructose 6-phosphate + D-Glyceraldehyde 3-phosphate <=> D-Erythrose 4-phosphate + D-Xylulose 5-phosphate (R01067, EC 2.2.1.1). Catalysed by transketolase: 121297975, 121328604, 121329084.
Step 9: D-Fructose 6-phosphate <=> alpha-D-Glucose 6-phosphate. alpha-D-Glucose 6-phosphate <=> D-Fructose 6-phosphate (R13199, EC 5.3.1.9). Catalysed by glucose-6-phosphate isomerase: 121296276, 121325770.
Step 10: alpha-D-Glucose 6-phosphate <=> beta-D-Glucose 6-phosphate (R02739, EC 5.3.1.9). Catalysed by glucose-6-phosphate isomerase: 121296276, 121325770.

Reaction sequence 2:
Step 1: alpha-D-Glucose => alpha-D-Glucose 6-phosphate. ATP + alpha-D-Glucose <=> ADP + alpha-D-Glucose 6-phosphate (R01786, EC 2.7.1.1, 2.7.1.2). Catalysed by hexokinase: 121296923, 121297019, 121302348, 121303094, 121321907, 121321908, 121326118, hkdc1 (121326119); glucokinase: 121302068, 121303104. Alternatively: alpha-D-Glucose + ADP <=> alpha-D-Glucose 6-phosphate + AMP (R09085, EC 2.7.1.147). Catalysed by ADP-dependent glucokinase: 121294614, 121299361, 121315374, 121317649.
Step 2: alpha-D-Glucose 6-phosphate <=> D-Fructose 6-phosphate. Reaction R13199 (121296276, 121325770), as in step 9 of reaction sequence 1.
Step 3: D-Fructose 6-phosphate => D-Fructose 1,6-bisphosphate. ATP + D-Fructose 6-phosphate <=> ADP + D-Fructose 1,6-bisphosphate (R00756, EC 2.7.1.11). Catalysed by 6-phosphofructokinase 1: 121308865, 121310827, 121314084, 121322094, pfklb (121322806).
Step 4: D-Fructose 1,6-bisphosphate <=> Glycerone phosphate + D-Glyceraldehyde 3-phosphate (R01068, EC 4.1.2.13). Catalysed by fructose-bisphosphate aldolase, class I: aldob (121302447), 121305342, 121306824, 121308753.
Step 5: Glycerone phosphate <=> D-Glyceraldehyde 3-phosphate. D-Glyceraldehyde 3-phosphate <=> Glycerone phosphate (R01015, EC 5.3.1.1). Catalysed by triosephosphate isomerase (TIM): tpi1b (121325732).
Step 6: D-Glyceraldehyde 3-phosphate <=> 3-Phospho-D-glyceroyl phosphate. D-Glyceraldehyde 3-phosphate + Orthophosphate + NAD+ <=> 3-Phospho-D-glyceroyl phosphate + NADH + H+ (R01061, EC 1.2.1.12). Catalysed by glyceraldehyde 3-phosphate dehydrogenase (phosphorylating): gapdh (121296488), 121325545.
Step 7: 3-Phospho-D-glyceroyl phosphate <=> 3-Phospho-D-glycerate. ATP + 3-Phospho-D-glycerate <=> ADP + 3-Phospho-D-glyceroyl phosphate (R01512, EC 2.7.2.3). Catalysed by phosphoglycerate kinase: 121295652, 121318687.
Step 8: 3-Phospho-D-glycerate <=> 2-Phospho-D-glycerate. 2-Phospho-D-glycerate <=> 3-Phospho-D-glycerate (R01518, EC 5.4.2.11). Catalysed by 2,3-bisphosphoglycerate-dependent phosphoglycerate mutase: 121302446, pgam2 (121303230), 121321793, 121325441.
Step 9: 2-Phospho-D-glycerate <=> Phosphoenolpyruvate. 2-Phospho-D-glycerate <=> Phosphoenolpyruvate + H2O (R00658, EC 4.2.1.11). Catalysed by enolase 1/2/3: eno3 (121305720), 121306524, 121325742, 121328643, 121328854; enolase 4: eno4 (121326057).
Step 10: Phosphoenolpyruvate => Pyruvate. ATP + Pyruvate <=> ADP + Phosphoenolpyruvate (R00200, EC 2.7.1.40). Catalysed by pyruvate kinase: 121294682, 121299263, pklr (121307006).

Reaction sequence 3:
Step 1: Acetyl-CoA + Oxaloacetate <=> Citrate. Citrate + CoA <=> Acetyl-CoA + H2O + Oxaloacetate (R00351, EC 2.3.3.1). Catalysed by citrate synthase: cs (121308838).
Step 2: Citrate => Isocitrate. Citrate <=> cis-Aconitate + H2O (R01325, EC 4.2.1.3). Catalysed by aconitate hydratase: aco2 (121309313), aco1 (121321697). Then: Isocitrate <=> cis-Aconitate + H2O (R01900, EC 4.2.1.3). Catalysed by aconitate hydratase: aco2, aco1. Alternatively: Citrate <=> Isocitrate (R01324, EC 4.2.1.3). Catalysed by aconitate hydratase: aco2, aco1.
Step 3: Isocitrate => 2-Oxoglutarate. Isocitrate + NADP+ <=> Oxalosuccinate + NADPH + H+ (R01899, EC 1.1.1.42). Catalysed by isocitrate dehydrogenase: 121294761, 121299083, 121322476, 121323231. Then: Oxalosuccinate <=> 2-Oxoglutarate + CO2 (R00268, EC 1.1.1.42). Catalysed by isocitrate dehydrogenase: 121294761, 121299083, 121322476, 121323231. Alternatively: Isocitrate + NADP+ <=> 2-Oxoglutarate + CO2 + NADPH + H+ (R00267, EC 1.1.1.42). Catalysed by isocitrate dehydrogenase: 121294761, 121299083, 121322476, 121323231. Alternatively: Isocitrate + NAD+ <=> 2-Oxoglutarate + CO2 + NADH + H+ (R00709, EC 1.1.1.41). Catalysed by isocitrate dehydrogenase (NAD+): 121294783, 121299326, 121304240, 121305501, 121307190, 121321099, 121329224.
Step 4: 2-Oxoglutarate + Enzyme N6-(lipoyl)lysine => [Dihydrolipoyllysine-residue succinyltransferase] S-succinyldihydrolipoyllysine. 2-Oxoglutarate + Thiamin diphosphate <=> 3-Carboxy-1-hydroxypropyl-ThPP + CO2 (R00621, EC 1.2.4.2). Catalysed by 2-oxoglutarate dehydrogenase E1 component: 121302215, 121303098, ogdhl (121321433). Then: 3-Carboxy-1-hydroxypropyl-ThPP + Enzyme N6-(lipoyl)lysine <=> [Dihydrolipoyllysine-residue succinyltransferase] S-succinyldihydrolipoyllysine + Thiamin diphosphate (R03316, EC 1.2.4.2). Catalysed by 2-oxoglutarate dehydrogenase E1 component: 121302215, 121303098, ogdhl. Alternatively: 2-Oxoglutarate + Enzyme N6-(lipoyl)lysine <=> [Dihydrolipoyllysine-residue succinyltransferase] S-succinyldihydrolipoyllysine + CO2 (R01700, EC 1.2.4.2). Catalysed by 2-oxoglutarate dehydrogenase E1 component: 121302215, 121303098, ogdhl.
Step 5: [Dihydrolipoyllysine-residue succinyltransferase] S-succinyldihydrolipoyllysine => Succinyl-CoA + Enzyme N6-(dihydrolipoyl)lysine. Succinyl-CoA + Enzyme N6-(dihydrolipoyl)lysine <=> CoA + [Dihydrolipoyllysine-residue succinyltransferase] S-succinyldihydrolipoyllysine (R02570, EC 2.3.1.61). Catalysed by 2-oxoglutarate dehydrogenase E2 component (dihydrolipoamide succinyltransferase): 121329849.
Step 6: Enzyme N6-(dihydrolipoyl)lysine => Enzyme N6-(lipoyl)lysine. Enzyme N6-(dihydrolipoyl)lysine + NAD+ <=> Enzyme N6-(lipoyl)lysine + NADH + H+ (R07618, EC 1.8.1.4). Catalysed by dihydrolipoyl dehydrogenase: 121318328, 121319774.
Step 7: Succinyl-CoA <=> Succinate. GTP + Succinate + CoA <=> GDP + Orthophosphate + Succinyl-CoA (R00432, EC 6.2.1.4). Catalysed by succinyl-CoA synthetase alpha subunit: 121298653, 121331177; succinyl-CoA synthetase beta subunit: 121298436, 121320552, 121327861, 121329082. Alternatively: ITP + Succinate + CoA <=> IDP + Orthophosphate + Succinyl-CoA (R00727, EC 6.2.1.4). Catalysed by succinyl-CoA synthetase alpha subunit: 121298653, 121331177; succinyl-CoA synthetase beta subunit: 121298436, 121320552, 121327861, 121329082.
Step 8: Succinate <=> Fumarate. Quinone + Succinate <=> Hydroquinone + Fumarate (R02164, EC 1.3.5.1). Catalysed by succinate dehydrogenase (ubiquinone) flavoprotein subunit: sdha (121313303); succinate dehydrogenase (ubiquinone) iron-sulfur subunit: 121328240, 121328249; succinate dehydrogenase (ubiquinone) cytochrome b560 subunit: sdhc (121302207); succinate dehydrogenase (ubiquinone) membrane anchor subunit: 121309416.
Step 9: Fumarate <=> (S)-Malate. (S)-Malate <=> Fumarate + H2O (R01082, EC 4.2.1.2). Catalysed by fumarate hydratase, class II: 121315662, 121316733.
Step 10: (S)-Malate <=> Oxaloacetate. (S)-Malate + NAD+ <=> Oxaloacetate + NADH + H+ (R00342, EC 1.1.1.37). Catalysed by malate dehydrogenase: 121316133, 121317257; malate dehydrogenase: mdh2 (121305094).

Reaction sequence 4:
Step 1: Glycine + Lipoylprotein <=> [Protein]-S8-aminomethyldihydrolipoyllysine + CO2 (R03425, EC 1.4.4.2). Catalysed by glycine cleavage system P protein (glycine dehydrogenase): 121303240, 121314820.
Step 2: [Protein]-S8-aminomethyldihydrolipoyllysine + Tetrahydrofolate <=> Dihydrolipoylprotein + 5,10-Methylenetetrahydrofolate + Ammonia (R04125, EC 2.1.2.10). Catalysed by glycine cleavage system T protein (aminomethyltransferase): 121297883, 121329250.
Step 3: Dihydrolipoylprotein => Lipoylprotein. Dihydrolipoylprotein + NAD+ <=> Lipoylprotein + NADH + H+ (R03815, EC 1.8.1.4). Catalysed by dihydrolipoyl dehydrogenase: 121318328, 121319774.
Step 4: From the substrate of step 2: Glycine + Tetrahydrofolate => Ammonia + 5,10-Methylenetetrahydrofolate. Glycine + Tetrahydrofolate + NAD+ <=> 5,10-Methylenetetrahydrofolate + Ammonia + CO2 + NADH + H+ (R01221, EC 1.4.1.27). Catalysed by glycine cleavage system P protein (glycine dehydrogenase): 121303240, 121314820; dihydrolipoyl dehydrogenase: 121318328, 121319774; glycine cleavage system T protein (aminomethyltransferase): 121297883, 121329250; glycine cleavage system H protein: 121296630, 121326015.

Reaction sequence 5:
Step 1: 3-Phospho-D-glycerate => 3-Phosphonooxypyruvate. 3-Phospho-D-glycerate + NAD+ <=> 3-Phosphonooxypyruvate + NADH + H+ (R01513, EC 1.1.1.95). Catalysed by D-3-phosphoglycerate dehydrogenase / 2-oxoglutarate reductase: 121322335, 121323376.
Step 2: 3-Phosphonooxypyruvate => O-Phospho-L-serine. O-Phospho-L-serine + 2-Oxoglutarate <=> 3-Phosphonooxypyruvate + L-Glutamate (R04173, EC 2.6.1.52). Catalysed by phosphoserine aminotransferase: psat1 (121318813).
Step 3: O-Phospho-L-serine => L-Serine. O-Phospho-L-serine + H2O <=> L-Serine + Orthophosphate (R00582, EC 3.1.3.3). Catalysed by phosphoserine phosphatase: psph (121308582).

Reaction sequence 6:
Step 1: Propanoyl-CoA => (S)-Methylmalonyl-CoA. ATP + Propanoyl-CoA + HCO3- <=> ADP + Orthophosphate + (S)-Methylmalonyl-CoA (R01859, EC 6.4.1.3). Catalysed by propionyl-CoA carboxylase alpha subunit: 121320693, 121327468; propionyl-CoA carboxylase beta subunit: 121322826, 121326737.
Step 2: (S)-Methylmalonyl-CoA => (R)-Methylmalonyl-CoA. (R)-Methylmalonyl-CoA <=> (S)-Methylmalonyl-CoA (R02765, EC 5.1.99.1). Catalysed by methylmalonyl-CoA/ethylmalonyl-CoA epimerase: 121294856, 121299281.
Step 3: (R)-Methylmalonyl-CoA <=> Succinyl-CoA (R00833, EC 5.4.99.2). Catalysed by methylmalonyl-CoA mutase: mmut (121317434).

Reaction sequence 7 (genes listed for only part of it):
Step 1: CO2 + D-Ribulose 1,5-bisphosphate => 3-Phospho-D-glycerate. Reaction R00024. No gene is listed for this step.
Step 2: 3-Phospho-D-glycerate <=> 3-Phospho-D-glyceroyl phosphate. Reaction R01512 (121295652, 121318687), as in step 7 of reaction sequence 2.
Step 3: 3-Phospho-D-glyceroyl phosphate <=> D-Glyceraldehyde 3-phosphate. Reaction R01061 (gapdh, 121325545), as in step 6 of reaction sequence 2.
Step 4: D-Glyceraldehyde 3-phosphate <=> Glycerone phosphate. Reaction R01015 (tpi1b), as in step 5 of reaction sequence 2.
Step 5: D-Glyceraldehyde 3-phosphate + Glycerone phosphate <=> D-Fructose 1,6-bisphosphate. Reaction R01068 (aldob, 121305342, 121306824, 121308753), as in step 4 of reaction sequence 2.
Step 6: D-Fructose 1,6-bisphosphate => D-Fructose 6-phosphate. D-Fructose 1,6-bisphosphate + H2O <=> D-Fructose 6-phosphate + Orthophosphate (R00762, EC 3.1.3.11). Catalysed by fructose-1,6-bisphosphatase I: 121300302, 121300312, 121317224, 121317239.
Step 7: D-Fructose 6-phosphate + D-Glyceraldehyde 3-phosphate <=> D-Erythrose 4-phosphate + D-Xylulose 5-phosphate. Reaction R01067 (121297975, 121328604, 121329084), as in step 8 of reaction sequence 1.
Step 8: D-Erythrose 4-phosphate + Glycerone phosphate => Sedoheptulose 1,7-bisphosphate. Sedoheptulose 1,7-bisphosphate <=> Glycerone phosphate + D-Erythrose 4-phosphate (R01829, EC 4.1.2.13). Catalysed by fructose-bisphosphate aldolase, class I: aldob, 121305342, 121306824, 121308753.
Step 9: From the product of step 7: D-Erythrose 4-phosphate + D-Fructose 6-phosphate <=> Sedoheptulose 7-phosphate + D-Glyceraldehyde 3-phosphate. Reaction R08575 (121294977, 121330382), as in step 7 of reaction sequence 1.
Step 10: From the product of step 8: Sedoheptulose 1,7-bisphosphate => Sedoheptulose 7-phosphate. Reaction R01845. No gene is listed for this step.
Step 11: Sedoheptulose 7-phosphate + D-Glyceraldehyde 3-phosphate <=> D-Ribose 5-phosphate + D-Xylulose 5-phosphate. Reaction R01641 (121297975, 121328604, 121329084), as in step 6 of reaction sequence 1.
Step 12: D-Ribose 5-phosphate <=> D-Ribulose 5-phosphate. Reaction R01056 (rpia), as in step 5 of reaction sequence 1.
Step 13: From the product of step 11: D-Xylulose 5-phosphate <=> D-Ribulose 5-phosphate. Reaction R01529 (121322446, 121323641), as in step 4 of reaction sequence 1.
Step 14: D-Ribulose 5-phosphate => D-Ribulose 1,5-bisphosphate. Reaction R01523. No gene is listed for this step.

Reaction sequence 8 (genes listed for only part of it):
Step 1: D-Ribulose 1,5-bisphosphate => 2-Phosphoglycolate + 3-Phospho-D-glycerate. Reaction R03140. No gene is listed for this step.
Step 2: 2-Phosphoglycolate => Glycolate. 2-Phosphoglycolate + H2O <=> Glycolate + Orthophosphate (R01334, EC 3.1.3.18). Catalysed by phosphoglycolate phosphatase: 121300919, pgp (121330603).
Step 3: Glycolate + Oxygen <=> Glyoxylate + Hydrogen peroxide (R00475, EC 1.1.3.15). Catalysed by (S)-2-hydroxy-acid oxidase: hao1 (121316534), 121320745, 121328094.
Step 4: Hydrogen peroxide => Oxygen. 2 Hydrogen peroxide <=> Oxygen + 2 H2O (R00009, EC 1.11.1.6). Catalysed by catalase: 121294756, 121329912.
Step 5: From the product of step 3: Glyoxylate + L-Glutamate => 2-Oxoglutarate + Glycine. Glycine + 2-Oxoglutarate <=> Glyoxylate + L-Glutamate (R00372, EC 2.6.1.44). Catalysed by alanine-glyoxylate transaminase / (R)-3-amino-2-methylpropionate-pyruvate transaminase: agxt2 (121304721); alanine-glyoxylate transaminase / serine-glyoxylate transaminase / serine-pyruvate transaminase: 121323487, 121326352.
  Alternative to step 5: Glyoxylate => Glycine. L-Alanine + Glyoxylate <=> Pyruvate + Glycine (R00369, EC 2.6.1.44). Catalysed by alanine-glyoxylate transaminase / (R)-3-amino-2-methylpropionate-pyruvate transaminase: agxt2; alanine-glyoxylate transaminase / serine-glyoxylate transaminase / serine-pyruvate transaminase: 121323487, 121326352.
Step 6: Glycine => L-Serine. 5,10-Methylenetetrahydrofolate + Glycine + H2O <=> Tetrahydrofolate + L-Serine (R00945, EC 2.1.2.1). Catalysed by glycine hydroxymethyltransferase: shmt1 (121300897), shmt2 (121308993).
Step 7: L-Serine + Glyoxylate <=> Hydroxypyruvate + Glycine (R00588, EC 2.6.1.45). Catalysed by alanine-glyoxylate transaminase / serine-glyoxylate transaminase / serine-pyruvate transaminase: 121323487, 121326352.
Step 8: Hydroxypyruvate => D-Glycerate. Reaction R01388 or R01392. No gene is listed for this step.
Step 9: D-Glycerate => 3-Phospho-D-glycerate. Reaction R01514. No gene is listed for this step.
Step 10: From the product of step 7: Glycine => Ammonia. Reaction R01221 (121303240, 121314820, 121318328, 121319774, 121297883, 121329250, 121296630, 121326015), as in step 4 of reaction sequence 4.

Reaction sequence 9 (genes listed for only part of it):
Step 1: Propanoyl-CoA => Propenoyl-CoA. Electron-transferring flavoprotein + Propanoyl-CoA <=> Reduced electron-transferring flavoprotein + Propenoyl-CoA (R04432, EC 1.3.8.1). Catalysed by butyryl-CoA dehydrogenase: acads (121299755). Alternatively: Propanoyl-CoA + Oxygen <=> Propenoyl-CoA + Hydrogen peroxide (R12356, EC 1.3.3.6). Catalysed by acyl-CoA oxidase: acox1 (121295331), 121324953.
Step 2: Propenoyl-CoA => 3-Hydroxypropionyl-CoA. 3-Hydroxypropionyl-CoA <=> Propenoyl-CoA + H2O (R03045, EC 4.2.1.17). Catalysed by enoyl-CoA hydratase: 121321807, 121325197.
Step 3: 3-Hydroxypropionyl-CoA => 3-Hydroxypropanoate. 3-Hydroxypropanoate + CoA <=> 3-Hydroxypropionyl-CoA + H2O (R03158, EC 3.1.2.4). Catalysed by 3-hydroxyisobutyryl-CoA hydrolase: hibch (121323673).
Step 4: 3-Hydroxypropanoate => 3-Oxopropanoate. Reaction R01608. No gene is listed for this step.
Step 5: 3-Oxopropanoate => Acetyl-CoA. 3-Oxopropanoate + CoA + NAD+ <=> Acetyl-CoA + CO2 + NADH + H+ (R00705, EC 1.2.1.18, 1.2.1.27). Catalysed by malonate-semialdehyde dehydrogenase (acetylating) / methylmalonate-semialdehyde dehydrogenase: 121324420, 121329815. Alternatively: 3-Oxopropanoate + CoA + NADP+ <=> Acetyl-CoA + CO2 + NADPH + H+ (R00706, EC 1.2.1.18). Catalysed by malonate-semialdehyde dehydrogenase (acetylating) / methylmalonate-semialdehyde dehydrogenase: 121324420, 121329815.

Reaction sequence 10 (genes listed for only part of it):
Step 1: Phosphoenolpyruvate => Oxaloacetate. Reaction R00345. No gene is listed for this step.
Step 2: Oxaloacetate <=> L-Aspartate. L-Aspartate + 2-Oxoglutarate <=> Oxaloacetate + L-Glutamate (R00355, EC 2.6.1.1). Catalysed by aspartate aminotransferase, cytoplasmic: got1l1 (121302475), got1 (121321912), 121325784; aspartate aminotransferase, mitochondrial: 121325787.
Step 3: L-Aspartate <=> Oxaloacetate. Reaction R00355 (got1l1, got1, 121325784, 121325787), as in step 2 of reaction sequence 10.
Step 4: Oxaloacetate <=> (S)-Malate. Reaction R00342 (121316133, 121317257, mdh2), as in step 10 of reaction sequence 3.
Step 5: (S)-Malate <=> Pyruvate. (S)-Malate + NAD+ <=> Pyruvate + CO2 + NADH + H+ (R00214, EC 1.1.1.38). Catalysed by malate dehydrogenase (oxaloacetate-decarboxylating): 121304278, 121317816.
Step 6: Pyruvate <=> L-Alanine. L-Alanine + 2-Oxoglutarate <=> Pyruvate + L-Glutamate (R00258, EC 2.6.1.2). Catalysed by alanine transaminase: 121296471, 121309630, 121312806, 121314273, 121314277.
Step 7: L-Alanine <=> Pyruvate. Reaction R00258 (121296471, 121309630, 121312806, 121314273, 121314277), as in step 6 of reaction sequence 10.
Step 8: Pyruvate => Phosphoenolpyruvate. Reaction R00206. No gene is listed for this step.

Further reactions:
  Crotonoyl-CoA <=> (S)-3-Hydroxybutanoyl-CoA. (S)-3-Hydroxybutanoyl-CoA <=> Crotonoyl-CoA + H2O (R03026, EC 4.2.1.17). Catalysed by enoyl-CoA hydratase: 121321807, 121325197.
  Acetoacetyl-CoA <=> Acetyl-CoA. 2 Acetyl-CoA <=> CoA + Acetoacetyl-CoA (R00238, EC 2.3.1.9). Catalysed by acetyl-CoA C-acetyltransferase: acat1 (121302708), acat2 (121316999).
  (2S)-Ethylmalonyl-CoA <=> (2R)-Ethylmalonyl-CoA (R09979, EC 5.1.99.1). Catalysed by methylmalonyl-CoA/ethylmalonyl-CoA epimerase: 121294856, 121299281.
  Pyruvate => Oxaloacetate. ATP + Pyruvate + HCO3- <=> ADP + Orthophosphate + Oxaloacetate (R00344, EC 6.4.1.1). Catalysed by pyruvate carboxylase: 121310097.
  D-Glycerate => 2-Phospho-D-glycerate. D-Glycerate + ATP <=> 2-Phospho-D-glycerate + ADP (R08572, EC 2.7.1.165). Catalysed by glycerate 2-kinase: glyctk (121329298).
  Acetate => Acetyl-CoA. ATP + Acetate + CoA <=> AMP + Diphosphate + Acetyl-CoA (R00235, EC 6.2.1.1). Catalysed by acetyl-CoA synthetase: 121298056, acss2l (121313534), 121315771, 121316872, 121319283, 121329986.
  Glycerone => Glycerone phosphate. ATP + Glycerone <=> ADP + Glycerone phosphate (R01011, EC 2.7.1.29). Catalysed by triose/dihydroxyacetone kinase / FAD-AMP lyase (cyclizing): tkfc (121294721).
  (S)-Malate <=> Pyruvate + CO2. (S)-Malate + NADP+ <=> Pyruvate + CO2 + NADPH + H+ (R00216, EC 1.1.1.40). Catalysed by malate dehydrogenase (oxaloacetate-decarboxylating)(NADP+): me1 (121317376), 121320854, 121327805.
  D-Ribose 5-phosphate <=> 5-Phospho-alpha-D-ribose 1-diphosphate. ATP + D-Ribose 5-phosphate <=> AMP + 5-Phospho-alpha-D-ribose 1-diphosphate (R01049, EC 2.7.6.1). Catalysed by ribose-phosphate pyrophosphokinase: 121295615, 121318738, 121320650, 121327988.
  2-Oxoglutarate <=> L-Glutamate. L-Glutamate + NADP+ + H2O <=> 2-Oxoglutarate + Ammonia + NADPH + H+ (R00248, EC 1.4.1.3). Catalysed by glutamate dehydrogenase (NAD(P)+): 121321772, 121325227.
  Pyruvate => Acetyl-CoA. Pyruvate + CoA + NAD+ <=> Acetyl-CoA + CO2 + NADH + H+ (R00209, EC 1.2.1.104). Catalysed by pyruvate dehydrogenase E1 component subunit alpha: 121302735; pyruvate dehydrogenase E1 component subunit beta: 121298340, 121329097; dihydrolipoyl dehydrogenase: 121318328, 121319774; pyruvate dehydrogenase E2 component (dihydrolipoyllysine-residue acetyltransferase): dlat (121304058).
  Butanoyl-CoA => Crotonoyl-CoA. Butanoyl-CoA + FAD <=> FADH2 + Crotonoyl-CoA (R01175, EC 1.3.3.6, 1.3.8.1). Catalysed by acyl-CoA oxidase: acox1, 121324953; butyryl-CoA dehydrogenase: acads.
  2-Oxoglutarate => Succinyl-CoA. 2-Oxoglutarate + CoA + NAD+ <=> Succinyl-CoA + CO2 + NADH + H+ (R08549, EC 1.2.1.105). Catalysed by 2-oxoglutarate dehydrogenase E1 component: 121302215, 121303098, ogdhl; dihydrolipoyl dehydrogenase: 121318328, 121319774; 2-oxoglutarate dehydrogenase E2 component (dihydrolipoamide succinyltransferase): 121329849.
  alpha-D-Glucose 6-phosphate <=> beta-D-Fructose 6-phosphate (R02740, EC 5.3.1.9). Catalysed by glucose-6-phosphate isomerase: 121296276, 121325770.
  L-Serine => Ammonia + Pyruvate. L-Serine <=> Pyruvate + Ammonia (R00220, EC 4.3.1.17, 4.3.1.19). Catalysed by threonine dehydratase: 121321497; L-serine/L-threonine ammonia-lyase: 121297404, 121299528, sdsl (121299758).
  Ammonia => Carbamoyl phosphate. 2 ATP + Ammonia + CO2 + H2O <=> 2 ADP + Orthophosphate + Carbamoyl phosphate (R00149, EC 6.3.4.16). Catalysed by carbamoyl-phosphate synthase (ammonia): cps1 (121323136).
  D-Gluconic acid => 6-Phospho-D-gluconate. ATP + D-Gluconic acid <=> ADP + 6-Phospho-D-gluconate (R01737, EC 2.7.1.12). Catalysed by gluconokinase: 121299270.
  Formaldehyde => Formate. S-Formylglutathione + H2O <=> Formate + Glutathione (R00527, EC 3.1.2.12). Catalysed by S-formylglutathione hydrolase: 121320551, 121327592.
  Formaldehyde => Formate. S-(Hydroxymethyl)glutathione + NAD+ <=> S-Formylglutathione + NADH + H+ (R06983, EC 1.1.1.284). Catalysed by S-(hydroxymethyl)glutathione dehydrogenase / alcohol dehydrogenase: 121295742, 121322344, 121322353, 121322365, 121322373, 121324122, 121324182, 121324231.
  D-Glucono-1,5-lactone => D-Gluconic acid. D-Glucono-1,5-lactone + H2O <=> D-Gluconic acid (R01519, EC 3.1.1.17). Catalysed by gluconolactonase: 121321004, 121327736.

The pathway described above: Carbon metabolism - Polyodon spathula (Mississippi paddlefish)
KEGG pathway pspa01200
Class: Pathway map

Modules complete in this genome:
  Serine biosynthesis, glycerate-3P => serine (M00020)
  Citrate cycle, first carbon oxidation, oxaloacetate => 2-oxoglutarate (M00010)
  Citrate cycle, second carbon oxidation, 2-oxoglutarate => oxaloacetate (M00011)
  Glycolysis, core module involving three-carbon compounds (M00002)
  Pentose phosphate pathway (Pentose phosphate cycle) (M00004)
  PRPP biosynthesis, ribose-5P => PRPP (M00005)
  Pentose phosphate pathway, oxidative phase, glucose-6P => ribulose-5P (M00006)
  Glycolysis (Embden-Meyerhof pathway), glucose => pyruvate (M00001)
  Pentose phosphate pathway, non-oxidative phase, fructose-6P => ribose-5P (M00007)
  Citrate cycle (TCA cycle, Krebs cycle) (M00009)
  Propanoyl-CoA metabolism, propanoyl-CoA => succinyl-CoA (M00741)
  Glycine cleavage system (M00621)
  Pyruvate oxidation, pyruvate => acetyl-CoA (M00307)
